One subsystem of glycolateaerobicNH4 (SBRG/MetPath), a genome-scale metabolic model of Escherichia coli str. K-12 substr. MG1655: 22 reactions and 33 genes.

1. Enolase, EC 4.2.1.11
   D-Glycerate 2-phosphate <-> H2O + Phosphoenolpyruvate  (cytosol)
   Genes: eno [b2779]

2. Pyruvate kinase, EC 2.7.1.40
   ADP + H+ + Phosphoenolpyruvate -> ATP + Pyruvate  (cytosol)
   Genes: pykA [b1854] or pykF [b1676]

3. Pyruvate dehydrogenase, EC 1.2.1, 1.2.1.51, 1.2.4.1
   CoA + NAD+ + Pyruvate -> Acetyl-CoA + CO2 + NADH  (cytosol)
   Genes: aceE [b0114] and aceF [b0115] and lpd [b0116]

4. Phosphoenolpyruvate synthase, EC 2.7.9.2
   ATP + H2O + Pyruvate -> AMP + 2 H+ + Phosphoenolpyruvate + Phosphate  (cytosol)
   Genes: ppsA [b1702]

5. Glucose-1-phosphatase, EC 3.1.3.10
   D-Glucose 1-phosphate + H2O -> D-Glucose + Phosphate  (periplasm)
   Genes: agp [b1002]

6. Phosphoglycerate mutase, EC 5.4.2.1, 5.4.2.11, 5.4.2.12
   D-Glycerate 2-phosphate <-> 3-Phospho-D-glycerate  (cytosol)
   Genes: gpmM [b3612] or ytjC [b4395] or gpmA [b0755]

7. Phosphoglycerate kinase, EC 2.7.2.3
   3-Phospho-D-glycerate + ATP <-> 3-Phospho-D-glyceroyl phosphate + ADP  (cytosol)
   Genes: pgk [b2926]

8. Glyceraldehyde-3-phosphate dehydrogenase, EC 1.2.1.12, 1.2.1.59
   Glyceraldehyde 3-phosphate + NAD+ + Phosphate <-> 3-Phospho-D-glyceroyl phosphate + H+ + NADH  (cytosol)
   Genes: gapA [b1779]

9. Fructose 6-phosphate aldolase, EC 4.1.2
   D-Fructose 6-phosphate <-> Dihydroxyacetone + Glyceraldehyde 3-phosphate  (cytosol)
   Genes: fsaA [b0825] or fsaB [b3946]

10. Fructose-bisphosphate aldolase, EC 4.1.2.13
   D-Fructose 1,6-bisphosphate <-> Dihydroxyacetone phosphate + Glyceraldehyde 3-phosphate  (cytosol)
   Genes: fbaB [b2097] or ydjI [b1773] or fbaA [b2925]

11. Triose-phosphate isomerase, EC 5.3.1.1
   Dihydroxyacetone phosphate <-> Glyceraldehyde 3-phosphate  (cytosol)
   Genes: tpiA [b3919]

12. Fructose-bisphosphatase, EC 3.1.3.11
   D-Fructose 1,6-bisphosphate + H2O -> D-Fructose 6-phosphate + Phosphate  (cytosol)
   Genes: glpX [b3925] or fbp [b4232] or yggF [b2930]

13. Phosphofructokinase, EC 2.7.1.11
   ATP + D-Fructose 6-phosphate -> ADP + D-Fructose 1,6-bisphosphate + H+  (cytosol)
   Genes: pfkA [b3916] or pfkB [b1723]

14. Glucose-6-phosphate isomerase, EC 5.3.1.9
   D-Glucose 6-phosphate <-> D-Fructose 6-phosphate  (cytosol)
   Genes: pgi [b4025]

15. Glucose-6-phosphate phosphatase, EC 3.1.3.58, 3.1.3.9
   D-Glucose 6-phosphate + H2O -> D-Glucose + Phosphate  (cytosol)
   Genes: ybiV [b0822]

16. Hexokinase (D-glucose:ATP), EC 2.7.1.1, 2.7.1.2
   ATP + D-Glucose -> ADP + D-Glucose 6-phosphate + H+  (cytosol)
   Genes: glk [b2388]

17. 1,4-alpha-glucan branching enzyme (glycogen -> bglycogen), EC 2.4.1.18
   Glycogen -> Branching glycogen  (cytosol)
   Genes: glgB [b3432]

18. Glycogen phosphorylase, EC 2.4.1.1
   Branching glycogen + Phosphate -> D-Glucose 1-phosphate  (cytosol)
   Genes: malP [b3417] or glgP [b3428]

19. Glucose-1-phosphate adenylyltransferase, EC 2.7.7.27
   ATP + D-Glucose 1-phosphate + H+ -> ADPglucose + Diphosphate  (cytosol)
   Genes: glgC [b3430]

20. Glycogen synthase (ADPGlc), EC 2.4.1.21
   ADPglucose -> ADP + Glycogen + H+  (cytosol)
   Genes: glgA [b3429]

21. Glycogen phosphorylase
   Glycogen + Phosphate -> D-Glucose 1-phosphate  (cytosol)
   Genes: glgP [b3428] or malP [b3417]

22. Glycogen debranching enzyme (bglycogen -> glycogen), EC 2.4.1.18
   Branching glycogen -> Glycogen  (cytosol)
   Genes: glgX [b3431]

Subsystem: Glycolysis/Gluconeogenesis